Nitrogen metabolism in Bacillus cereus BAG3O 2
Subsystem of AGORA2 Bacillus cereus BAG3O 2, a genome-scale metabolic model of Bacillus cereus BAG3O 2, version 2.01. It holds 3 reactions and 3 genes.

reaction | equation | compartment | EC | gene rule | PMID
HAMNOR: NADH:hydroxylamine oxidoreductase | H2O + NAD+ + Ammonium ⇌ 2 H+ + Hydroxylamine + NADH | cytosol | - | IE1_RS10970 or WP_002098191.1 | -
NODOx: nitric oxide dioxygenase | NADH + 2 Nitric oxide + 2 O2 → H+ + NAD+ + 2 Nitrate | cytosol | 1.14.12.17 | 1053182.3.4147_87.peg | -
NODOy: nitric oxide dioxygenase | NADPH + 2 Nitric oxide + 2 O2 → H+ + NADP+ + 2 Nitrate | cytosol | 1.14.12.17 | 1053182.3.4147_87.peg | -